Glycolysis / Gluconeogenesis in an organism or community that the file does not name
Subsystem of metebolic_model_Methylocystis_parvus (xinlia/BuildGEM), a genome-scale metabolic model of an organism or community that the file does not name. It holds 21 reactions and 28 genes.
The model file names no subsystems; reactions are grouped by the subsystem or pathway that their identifiers have in BiGG, VMH, KEGG or MetaCyc, so a group may be only a fragment of its pathway.

1. ATP:oxaloacetate carboxy-lyase (transphosphorylating;phosphoenolpyruvate-forming), EC 4.1.1.49
   ATP + Oxaloacetate → ADP + CO2 + Phosphoenolpyruvate  (cytosol)
   Genes: O5O_RS0113040

2. ATP:pyruvate 2-O-phosphotransferase, EC 2.7.1.40
   ADP + Phosphoenolpyruvate + H+ → ATP + Pyruvate  (cytosol)
   Genes: O5O_RS0114915

3. (S)-Lactate:NAD+ oxidoreductase, EC 1.1.1.27
   NAD + L-Lactate ⇌ NADH + Pyruvate + H+  (cytosol)
   Genes: O5O_RS0106025 and O5O_RS0110280 and O5O_RS0119995

4. pyruvate:thiamin diphosphate acetaldehydetransferase (decarboxylating), EC 1.2.4.1, 4.1.1.1, 2.2.1.6
   Pyruvate + TPP + H+ → CO2 + 2-Hydroxyethyl-ThPP  (cytosol)
   Genes: (O5O_RS0117375 and O5O_RS0117380) or (O5O_RS0117885 and O5O_RS0117890)

5. 2-(alpha-Hydroxyethyl)thiamine diphosphate:lipoamide, EC 1.2.4.1
   Lipoamide + 2-Hydroxyethyl-ThPP → TPP + S-Acetyldihydrolipoamide  (cytosol)
   Genes: O5O_RS0117885 and O5O_RS0117890

6. acetyl-CoA:enzyme N6-(dihydrolipoyl)lysine S-acetyltransferase, EC 2.3.1.12
   CoA + S-Acetyldihydrolipoamide → Acetyl-CoA + Dihydrolipoamide  (cytosol)
   Genes: O5O_RS25345

7. Dihydrolipoamide:NAD+ oxidoreductase, EC 1.8.1.4
   NAD + Dihydrolipoamide ⇌ NADH + H+ + Lipoamide  (cytosol)
   Genes: O5O_RS0111470 or O5O_RS0112400

8. 2-phospho-D-glycerate hydro-lyase (phosphoenolpyruvate-forming), EC 4.2.1.11
   2-Phospho-D-glycerate ⇌ H2O + Phosphoenolpyruvate  (cytosol)
   Genes: O5O_RS0111360

9. beta-D-Glucose 6-phosphate ketol-isomerase, EC 5.3.1.9
   beta-D-Glucose 6-phosphate ⇌ D-fructose-6-phosphate  (cytosol)
   Genes: O5O_RS0112155

10. D-glucose-6-phosphate aldose-ketose-isomerase, EC 5.3.1.9
   D-glucose-6-phosphate ⇌ D-fructose-6-phosphate  (cytosol)
   Genes: O5O_RS0112155

11. 2-Phospho-D-glycerate 2,3-phosphomutase, EC 5.4.2.11, 5.4.2.1, 5.4.2.12
   2-Phospho-D-glycerate ⇌ 3-Phosphoglycerate  (cytosol)
   Genes: O5O_RS0117805

12. ATP:3-phospho-D-glycerate 1-phosphotransferase, EC 2.7.2.3
   ATP + 3-Phosphoglycerate ⇌ ADP + 1,3-Bisphospho-D-glycerate  (cytosol)
   Genes: O5O_RS0111575

13. D-Glyceraldehyde-3-phosphate:NAD+ oxidoreductase(phosphorylating), EC 1.2.1.59, 1.2.1.12
   NAD + Phosphate + Glyceraldehyde3-phosphate ⇌ NADH + H+ + 1,3-Bisphospho-D-glycerate  (cytosol)
   Genes: O5O_RS0111560

14. D-Glyceraldehyde-3-phosphate:NADP+ oxidoreductase(phosphorylating), EC 1.2.1.59, 1.2.1.13
   NADPH + H+ + 1,3-Bisphospho-D-glycerate → NADP + Phosphate + Glyceraldehyde3-phosphate  (cytosol)
   Genes: O5O_RS0111560

15. D-glyceraldehyde-3-phosphate aldose-ketose-isomerase, EC 5.3.1.1
   Glyceraldehyde3-phosphate ⇌ Glycerone-phosphate  (cytosol)
   Genes: O5O_RS0117275

16. 3-Phospho-D-glyceroyl phosphate phosphohydrolase, EC 3.6.1.7
   H2O + 1,3-Bisphospho-D-glycerate → Phosphate + H+ + 3-Phosphoglycerate  (cytosol)
   Genes: O5O_RS25195 or (O5O_RS0115540 and O5O_RS0112020 and O5O_RS0110060)

17. Ethanol:NAD+ oxidoreductase, EC 1.1.1.1, 1.1.1.71
   NAD + Ethanol ⇌ NADH + H+ + Acetaldehyde  (cytosol)
   Genes: O5O_RS0111140

18. Acetaldehyde:NAD+ oxidoreductase, EC 1.2.1.3, 1.2.1.5
   H2O + NAD + Acetaldehyde → NADH + Acetate + 2 H+  (cytosol)
   Genes: O5O_RS0103435

19. Acetate:CoA ligase (AMP-forming), EC 6.2.1.1
   ATP + CoA + Acetate → PPi + AMP + Acetyl-CoA + H+  (cytosol)
   Genes: O5O_RS0104685 and O5O_RS0109760

20. glycogen synthase (ADPGlc), EC 2.4.1.21
   ADPglucose + glycogen(n-1) ⇌ ADP + Glycogen  (cytosol)
   Genes: O5O_RS0112595

21. alpha-D-Glucose 1-phosphate 1,6-phosphomutase, EC 5.4.2.5, 5.4.2.2
   Glucose-1-phosphate ⇌ D-glucose-6-phosphate  (cytosol)
   Genes: O5O_RS0101315